# Arginine biosynthesis - Wolbachia endosymbiont of Litomosoides sigmodontis
KEGG pathway wel00220
Organism: Wolbachia endosymbiont of Litomosoides sigmodontis (Prokaryotes > Bacteria > Alphaproteobacteria > Wolbachia)
Projected from a reference pathway through KEGG orthologs, so not all of it need apply to this organism.
Class: Metabolism > Amino acid metabolism

Reactions
- N-Acetyl-L-glutamate => N-Acetyl-L-glutamate 5-phosphate. ATP + N-Acetyl-L-glutamate <=> ADP + N-Acetyl-L-glutamate 5-phosphate (R02649, EC 2.7.2.8). Catalysed by acetylglutamate kinase: argB (GOY07_00980).
- N-Acetyl-L-glutamate 5-semialdehyde => N-Acetylornithine. N-Acetylornithine + 2-Oxoglutarate <=> N-Acetyl-L-glutamate 5-semialdehyde + L-Glutamate (R02283, EC 2.6.1.11). Catalysed by acetylornithine/N-succinyldiaminopimelate aminotransferase: GOY07_02340.
- Ammonia => L-Glutamine. ATP + L-Glutamate + Ammonia <=> ADP + Orthophosphate + L-Glutamine (R00253, EC 6.3.1.2). Catalysed by glutamine synthetase: GOY07_01520.
- L-Glutamine => Carbamoyl phosphate. 2 ATP + L-Glutamine + HCO3- + H2O <=> 2 ADP + Orthophosphate + L-Glutamate + Carbamoyl phosphate (R00575, EC 6.3.5.5). Catalysed by carbamoyl-phosphate synthase large subunit: carB (GOY07_01755); carbamoyl-phosphate synthase small subunit: carA (GOY07_02710).
- L-Glutamate <=> Ammonia. L-Glutamate + NAD+ + H2O <=> 2-Oxoglutarate + Ammonia + NADH + H+ (R00243, EC 1.4.1.2). Catalysed by glutamate dehydrogenase: GOY07_02045.
- L-Glutamine => Ammonia. L-Glutamine + H2O <=> L-Glutamate + Ammonia (R00256, EC 3.5.1.2, 6.3.5.5). Catalysed by carbamoyl-phosphate synthase large subunit: carB; carbamoyl-phosphate synthase small subunit: carA; phosphoribosylformylglycinamidine synthase subunit PurQ / glutaminase: GOY07_00225.
- 2-Oxoglutarate => L-Glutamate. L-Aspartate + 2-Oxoglutarate <=> Oxaloacetate + L-Glutamate (R00355, EC 2.6.1.1). Catalysed by aspartate aminotransferase: GOY07_00015.
